Result_Arabidopsis_CoreModel (ankueken/SCC): methionine synthesis, THF recycling
Organism: Arabidopsis thaliana
3 reactions and 10 genes.

1. 5M-THF oxidoreductase, EC 1.5.1.20
   Nicotinamide adenine dinucleotide - reduced + 5,10-Methylenetetrahydrofolate → Nicotinamide adenine dinucleotide + 5-Methyltetrahydrofolate  (cytosol)
   Genes: 2*(MTHFR2 or MTHFR1)

2. Gly hydroxymethyltransferase, EC 2.1.2.1
   H2O, water + Glycine + 5,10-Methylenetetrahydrofolate → 5,6,7,8-Tetrahydrofolate + Serine  (cytosol)
   Genes: 4*(SHM4 or EDA36 or SHM6 or SHM7 or SHM1 or SHM2)

3. Gly hydroxymethyltransferase, EC 2.1.2.1
   5,6,7,8-Tetrahydrofolate + Serine → H2O, water + Glycine + 5,10-Methylenetetrahydrofolate  (cytosol)
   Genes: 4*(SHM4 or EDA36 or SHM6 or SHM7 or SHM1 or SHM2)